Glutathione metabolism - Dehalococcoides mccartyi BTF08
KEGG pathway dmc00480
Organism: Dehalococcoides mccartyi BTF08 (Prokaryotes > Bacteria > Chloroflexota > Dehalococcoides)
Derived from the reference map by orthology, which does not show that the pathway is active here.
Class: Metabolism > Metabolism of other amino acids

Reactions:
Cys-Gly => Glycine + L-Cysteine. Cys-Gly + H2O <=> L-Cysteine + Glycine (R00899, EC 3.4.11.1). Catalysed by leucyl aminopeptidase: pepA (btf_984).
R-S-Cysteinylglycine => S-Substituted L-cysteine + Glycine. R-S-Cysteinylglycine + H2O <=> S-Substituted L-cysteine + Glycine (R04951, EC 3.4.11.1). Catalysed by leucyl aminopeptidase: pepA.
